putrescine degradation IV in an organism or community that the file does not name
Subsystem of agita_genomic (mishakula-group/Dechloromonas_agitata_GSM), a genome-scale metabolic model of an organism or community that the file does not name. It holds 3 reactions and 2 genes.

- 2 H+-c0 + NADH-c0 + beta-Alanine-c0 <=> H2O-c0 + NAD-c0 + 3-Aminopropanal-c0 in the cytosol. 3-aminopropanal:NAD+ oxidoreductase (EC 1.2.1.5), encoded by NZ_KI912532_1_1338042_1336603 or NZ_KI912532_1_1972421_1970919.
- H2O-c0 + NAD-c0 + 4-Aminobutanal-c0 => 2 H+-c0 + NADH-c0 + GABA-c0 in the cytosol. 4-aminobutanal:NAD+ 1-oxidoreductase (EC 1.2.1.3, 1.1.1.70), encoded by NZ_KI912532_1_1338042_1336603 or NZ_KI912532_1_1972421_1970919.
- 2 H2O-c0 + NAD-c0 + 1-Pyrroline-c0 => 2 H+-c0 + NADH-c0 + GABA-c0 in the cytosol. 1-pyrroline dehydrogenase (EC 1.2.1.19, 1.5.1.35), encoded by NZ_KI912532_1_1338042_1336603 or NZ_KI912532_1_1972421_1970919.

Genes: NZ_KI912532_1_1338042_1336603, NZ_KI912532_1_1972421_1970919